Bifidobacterium adolescentis ATCC 15703 (Anna-cell/mimeco): Thiamine metabolism
Organism: Bifidobacterium adolescentis ATCC 15703
7 reactions and 9 genes.

reaction | equation | compartment | EC | gene rule | PMID
DXYTST: Thiazole synthase | 1-deoxy-D-xylulose 5-phosphate + Iminoglycine + Thiocarboxy-[ThiS protein] ⇌ 2-[(2R,5Z)-2-Carboxy-4-methylthiazol-5(2H)-ylidene]ethyl phosphate + 2 H2O + H+ + [ThiS protein] | cytosol | - | 367928.6.86.peg | -
HETZK: hydroxyethylthiazole kinase | 4-Methyl-5-(2-hydroxyethyl)-thiazole + ATP → 4-Methyl-5-(2-phosphoethyl)-thiazole + ADP + H+ | cytosol | 2.7.1.50 | 367928.17.peg.1234 | -
TMPPP: thiamine-phosphate diphosphorylase | 2-Methyl-4-amino-5-hydroxymethylpyrimidine diphosphate + 4-Methyl-5-(2-phosphoethyl)-thiazole + H+ → Diphosphate + Thiamin monophosphate | cytosol | 2.5.1.3 | 367928.17.peg.1235 | -
TMPPP_1: Thiamine-phosphate diphosphorylase | 2-Methyl-4-amino-5-hydroxymethylpyrimidine diphosphate + 4-Methyl-5-[2-(phosphonooxy)ethyl]-1,3-thiazole-2-carboxylate + 2 H+ ⇌ CO2 + Diphosphate + Thiamin monophosphate | cytosol | - | 367928.6.1227_5.peg | -
PMPK: phosphomethylpyrimidine kinase | 4-Amino-2-methyl-5-phosphomethylpyrimidine + ATP → 2-Methyl-4-amino-5-hydroxymethylpyrimidine diphosphate + ADP | cytosol | 2.7.4.7 | 367928.6.1228_18.peg | -
THZPSN: thiazole phosphate synthesis | ATP + L-cysteine + 1-deoxy-D-xylulose 5-phosphate + L-tyrosine → 4-Hydroxy-benzyl alcohol + 4-Methyl-5-(2-phosphoethyl)-thiazole + L-alanine + AMP + CO2 + H2O + H+ + Diphosphate | cytosol | - | 367928.17.peg.94 and 367928.17.peg.92 and 367928.17.peg.95 | -
TMDPK: Thiamin Pyrophosphokinase (Ec 2.7.6.2) | ATP + Thiamin → AMP + H+ + Thiamine diphosphate | cytosol | 2.7.6.2 | 367928.17.peg.1164 | -

Genes: 367928.6.86.peg, 367928.17.peg.1234, 367928.6.1228_18.peg, 367928.17.peg.94, 367928.17.peg.92, 367928.17.peg.95, 367928.17.peg.1164, 367928.17.peg.1235, 367928.6.1227_5.peg